The Consensus Genome-Scale Metabolic Model of Yeast (hongzhonglu/digital_cell_course): Transport [erm, er]
Organism: Saccharomyces cerevisiae S288C
5 reactions and 1 gene.

- lignoceric acid [endoplasmic reticulum membrane] <=> lignoceric acid [endoplasmic reticulum]. lignoceric acid transport, ER membrane-ER, no gene assigned.
- cerotic acid [endoplasmic reticulum membrane] <=> cerotic acid [endoplasmic reticulum]. cerotic acid transport, ER membrane-ER, no gene assigned.
- ergosterol [endoplasmic reticulum] <=> ergosterol [endoplasmic reticulum membrane]. ergosterol transport, ER-ER membrane, no gene assigned.
- phosphate [endoplasmic reticulum] => phosphate [endoplasmic reticulum membrane]. phosphate transport, ER-ER membrane, no gene assigned.
- cholesterol [endoplasmic reticulum] <=> cholesterol [endoplasmic reticulum membrane]. Probable ATP-dependent permease, encoded by ADP1 [YCR011C]. added after new annotation (PR #142)